AGORA2 Helicobacter pylori 2018: Cell wall biosynthesis
Organism: Helicobacter pylori 2018
35 reactions and 26 genes.
Reactions are grouped by the subsystem they have in other AGORA2 strains.

1. R07384
   CMP + 2 proton + Plasmenylethanolamine <-> 1-Alkenyl-2-acylglycerol + CDP-ethanolamine(1-)  (cytoplasm)
   Genes: HP2018_RS02335 or WP_000967167.1

2. Ethanolamine ammonia-lyase, EC 4.3.1.7
   Ethanolamine -> Acetaldehyde + Ammonium  (cytoplasm)
   Genes: HP2018_RS05260 or WP_000893866.1

3. glucosamine-1-phosphate N-acetyltransferase, EC 2.3.1.157
   Acetyl-CoA + D-Glucosamine 1-phosphate -> N-Acetyl-D-glucosamine 1-phosphate + Coenzyme A + proton  (cytoplasm)
   Genes: 985080.3.686_5_4.peg

4. glutamine synthetase (uaaAgld), EC 6.3.1.2
   ATP + Ammonium + Undecaprenyl-diphospho-N-acetylmuramoyl-(N-acetylglucosamine)-L-alanyl-D-glutamyl-L-lysyl-D-alanyl-D-alanine -> ADP + proton + hydrogenphosphate + Undecaprenyl-diphospho-N-acetylmuramoyl-(N-acetylglucosamine)-L-alanyl-D-glutaminyl-L-lysyl-D-alanyl-D-alanine  (cytoplasm)
   Genes: HP2018_RS02420

5. Hexadecanoyl(palmitoyl)-glycerol-3-phosphate O-acyltransferase
   Glycerol 3-phosphate + fa6coa,Iso-C16:0 CoA Isohexadecanoyl-CoA <-> 1-hexadecanoyl-sn-glycerol 3-phosphate + Coenzyme A  (cytoplasm)
   Genes: WP_001899906.1 or (HP2018_RS07115 and HP2018_RS01015)

6. phosphoglucosamine mutase, EC 5.4.2.10
   D-Glucosamine 1-phosphate <-> D-Glucosamine 6-phosphate  (cytoplasm)
   Genes: 985080.3.1282_3.peg or 985080.3.84_3.peg

7. Stearoyl-glycerol-3-phosphate O-acyltransferase
   Glycerol 3-phosphate + Stearoyl-CoA (n-C18:0CoA) -> 1-octadecanoyl-sn-glycerol 3-phosphate + Coenzyme A  (cytoplasm)
   Genes: WP_001899906.1 or (HP2018_RS01015 and HP2018_RS07115)

8. Tetradecanoyl-CoA(myristoyl)-glycerol-3-phosphate O-acyltransferase
   Glycerol 3-phosphate + Tetradecanoyl-CoA (n-C14:0CoA) <-> 1-tetradecanoyl-sn-glycerol 3-phosphate + Coenzyme A  (cytoplasm)
   Genes: WP_001899906.1 or (HP2018_RS07115 and HP2018_RS01015)

9. DTDP-4-Dehydrorhamnose 3, 5-Epimerase, EC 5.1.3.13
   dTDP-4-dehydro-6-deoxy-alpha-D-glucose(2-) -> dTDP-4-dehydro-6-deoxy-L-mannose(2-)  (cytoplasm)

10. myristoyl-lipoteichoic acid synthesis (n=24), linked, N-acetylglucosamine substituted, EC 2.7.8.-
   Myristoyllipoteichoic acid (n=24), linked, unsubstituted + 24 UDP-N-acetyl-alpha-D-glucosamine(2-) <-> 24 proton + Myristoyllipoteichoic acid (n=24), linked, N-acetyl-D-glucosamine + 24 UDP  (cytoplasm)
   Genes: HP2018_RS07575

11. palmitoyl-lipoteichoic acid synthesis (n=24), linked, N-acetylglucosamine substituted, EC 2.7.8.-
   Palmitoyllipoteichoic acid (n=24), linked, unsubstituted + 24 UDP-N-acetyl-alpha-D-glucosamine(2-) <-> 24 proton + Palmitoyllipoteichoic acid (n=24), linked, N-acetyl-D-glucosamine + 24 UDP  (cytoplasm)
   Genes: HP2018_RS07575

12. stearoyl-lipoteichoic acid synthesis (n=24), linked, N-acetylglucosamine substituted, EC 2.7.8.-
   Stearoyllipoteichoic acid (n=24), linked, unsubstituted + 24 UDP-N-acetyl-alpha-D-glucosamine(2-) <-> 24 proton + Stearoyllipoteichoic acid (n=24), linked, N-acetyl-D-glucosamine + 24 UDP  (cytoplasm)
   Genes: HP2018_RS07575

13. anteisopentadecanoyl-lipoteichoic acid synthesis (n=24), linked, N-acetylglucosamine substituted, EC 2.7.8.-
   Anteisopentadecanoyllipoteichoic acid (n=24), linked, unsubstituted + 24 UDP-N-acetyl-alpha-D-glucosamine(2-) <-> Anteisopentadecanoyllipoteichoic acid (n=24), linked, N-acetyl-D-glucosamine + 24 proton + 24 UDP  (cytoplasm)
   Genes: HP2018_RS07575

14. anteisoheptadecanoyl-lipoteichoic acid synthesis (n=24), linked, N-acetylglucosamine substituted, EC 2.7.8.-
   Anteisoheptadecanoyllipoteichoic acid (n=24), linked, unsubstituted + 24 UDP-N-acetyl-alpha-D-glucosamine(2-) <-> Anteisoheptadecanoyllipoteichoic acid (n=24), linked, N-acetyl-D-glucosamine + 24 proton + 24 UDP  (cytoplasm)
   Genes: HP2018_RS07575

15. isotetradecanoyl-lipoteichoic acid synthesis (n=24), linked, N-acetylglucosamine substituted, EC 2.7.8.-
   Isotetradecanoyllipoteichoic acid (n=24), linked, unsubstituted + 24 UDP-N-acetyl-alpha-D-glucosamine(2-) <-> 24 proton + Isotetradecanoyllipoteichoic acid (n=24), linked, N-acetyl-D-glucosamine + 24 UDP  (cytoplasm)
   Genes: HP2018_RS07575

16. isopentadecanoyl-lipoteichoic acid synthesis (n=24), linked, N-acetylglucosamine substituted, EC 2.7.8.-
   Isopentadecanoyllipoteichoic acid (n=24), linked, unsubstituted + 24 UDP-N-acetyl-alpha-D-glucosamine(2-) <-> 24 proton + Isopentadecanoyllipoteichoic acid (n=24), linked, N-acetyl-D-glucosamine + 24 UDP  (cytoplasm)
   Genes: HP2018_RS07575

17. isohexadecanoyl-lipoteichoic acid synthesis (n=24), linked, N-acetylglucosamine substituted, EC 2.7.8.-
   Isohexadecanoyllipoteichoic acid (n=24), linked, unsubstituted + 24 UDP-N-acetyl-alpha-D-glucosamine(2-) <-> 24 proton + Isohexadecanoyllipoteichoic acid (n=24), linked, N-acetyl-D-glucosamine + 24 UDP  (cytoplasm)
   Genes: HP2018_RS07575

18. isoheptadecanoyl-lipoteichoic acid synthesis (n=24), linked, N-acetylglucosamine substituted, EC 2.7.8.-
   Isoheptadecanoyllipoteichoic acid (n=24), linked, unsubstituted + 24 UDP-N-acetyl-alpha-D-glucosamine(2-) <-> 24 proton + Isoheptadecanoyllipoteichoic acid (n=24), linked, N-acetyl-D-glucosamine + 24 UDP  (cytoplasm)
   Genes: HP2018_RS07575

19. UDP-N-acetylenolpyruvoylglucosamine reductase, EC 1.1.1.158
   proton + Nicotinamide adenine dinucleotide phosphate - reduced + UDP-N-acetyl-3-O-(1-carboxyvinyl)-D-glucosamine -> Nicotinamide adenine dinucleotide phosphate + UDP-N-acetylmuramate  (cytoplasm)
   Genes: WP_000890994.1 or HP2018_RS06690

20. UDP-N-acetylmuramoyl-L-alanine synthetase, EC 6.3.2.8
   L-alanine + ATP + UDP-N-acetylmuramate -> ADP + proton + hydrogenphosphate + UDP-N-acetylmuramoyl-L-alanine  (cytoplasm)
   Genes: HP2018_RS02970 or WP_000897521.1

21. UDP-N-acetylmuramoyl-L-alanyl-D-glutamate synthetase, EC 6.3.2.9
   ATP + D-Glutamate + UDP-N-acetylmuramoyl-L-alanine -> ADP + proton + hydrogenphosphate + UDP-N-acetylmuramoyl-L-alanyl-D-glutamate  (cytoplasm)
   Genes: WP_000703434.1 or HP2018_RS02340

22. UDP-N-acetylmuramoyl-L-alanyl-D-glutamate:L-lysine ligase
   ATP + L-lysine + UDP-N-acetylmuramoyl-L-alanyl-D-glutamate <-> ADP + proton + hydrogenphosphate + UDP-N-acetylmuramoyl-L-alanyl-alpha-D-glutamyl-L-lysine  (cytoplasm)
   Genes: WP_000816642.1 or HP2018_RS03625

23. UDP-N-acetylmuramoyl-L-alanyl-D-glutamyl-meso-2,6-diaminopimelate synthetase, EC 6.3.2.13
   meso-2,6-Diaminoheptanedioate + ATP + UDP-N-acetylmuramoyl-L-alanyl-D-glutamate -> ADP + proton + hydrogenphosphate + UDP-N-acetylmuramoyl-L-alanyl-D-gamma-glutamyl-meso-2,6-diaminopimelate  (cytoplasm)
   Genes: HP2018_RS07040

24. UDP-N-acetylmuramoyl-L-alanyl-D-glutamyl-meso-2,6-diaminopimeloyl-D-alanyl-D-alanine synthetase, EC 6.3.2.15
   D-Alanyl-D-alanine + ATP + UDP-N-acetylmuramoyl-L-alanyl-D-gamma-glutamyl-meso-2,6-diaminopimelate -> ADP + proton + hydrogenphosphate + UDP-N-acetylmuramoyl-L-alanyl-D-glutamyl-meso-2,6-diaminopimeloyl-D-alanyl-D-alanine  (cytoplasm)

25. phospho-N-acetylmuramoyl-pentapeptide-transferase (meso-2,6-diaminopimelate), EC 2.7.8.13
   Undecaprenyl phosphate + UDP-N-acetylmuramoyl-L-alanyl-D-glutamyl-meso-2,6-diaminopimeloyl-D-alanyl-D-alanine -> Undecaprenyl-diphospho-N-acetylmuramoyl-L-alanyl-D-glutamyl-meso-2,6-diaminopimeloyl-D-alanyl-D-alanine + UMP  (cytoplasm)
   Genes: WP_000967167.1 or HP2018_RS02335

26. UDP-N-acetylglucosamine-N-acetylmuramyl-(pentapeptide)pyrophosphoryl-undecaprenol N-acetylglucosamine transferase, EC 2.4.1.227
   UDP-N-acetyl-alpha-D-glucosamine(2-) + Undecaprenyl-diphospho-N-acetylmuramoyl-L-alanyl-D-glutamyl-meso-2,6-diaminopimeloyl-D-alanyl-D-alanine -> proton + Undecaprenyl-diphospho-N-acetylmuramoyl-(N-acetylglucosamine)-L-ala-D-glu-meso-2,6-diaminopimeloyl-D-ala-D-ala + UDP  (cytoplasm)
   Genes: HP2018_RS05475 or WP_000666638.1

27. glutamine synthetase (uaagmda), EC 6.3.1.2
   ATP + Ammonium + Undecaprenyl-diphospho-N-acetylmuramoyl-(N-acetylglucosamine)-L-ala-D-glu-meso-2,6-diaminopimeloyl-D-ala-D-ala -> ADP + proton + hydrogenphosphate + Undecaprenyl-diphospho-N-acetylmuramoyl-(N-acetylglucosamine)-L-alanyl-D-glutaminyl-meso-2,6-diaminopimeloyl-D-alanyl-D-alanine  (cytoplasm)
   Genes: HP2018_RS02420

28. Peptidoglycan subunit synthesis
   Peptidoglycan polymer (n-1 subunits) + proton + Undecaprenyl-diphospho-N-acetylmuramoyl-(N-acetylglucosamine)-L-ala-D-glu-meso-2,6-diaminopimeloyl-D-ala-D-ala -> Peptidoglycan polymer (n subunits) + Carbon dioxide + Undecaprenyl diphosphate  (cytoplasm)
   Genes: HP2018_RS02850

29. undecaprenyl-diphosphatase, EC 3.6.1.27
   Water + Undecaprenyl diphosphate -> proton + hydrogenphosphate + Undecaprenyl phosphate  (cytoplasm)

30. UDP-N-acetylglucosamine:undecaprenylphosphate N-acetylglucosamine -1-phosphate transferase, EC 2.7.8.33
   UDP-N-acetyl-alpha-D-glucosamine(2-) + Undecaprenyl phosphate -> UMP + Undecaprenyl diphospho N-acetyl-glucosamine  (cytoplasm)
   Genes: HP2018_RS07575

31. phospho-N-acetylmuramoyl-pentapeptide-transferase (gamma-glutamate), EC 2.7.8.13
   UDP-N-acetylmuramoyl-L-alanyl-gamma-D-glutamyl-L-lysyl-D-alanyl-D-alanine + Undecaprenyl phosphate -> Undecaprenyl-diphospho-N-acetylmuramoyl-L-alanyl-gamma-D-glutamyl-L-lysyl-D-alanyl-D-alanine + UMP  (cytoplasm)
   Genes: WP_000967167.1 or HP2018_RS02335

32. UDP-N-acetylglucosamine-N-acetylmuramyl-(pentapeptide)pyrophosphoryl-undecaprenol N-acetylglucosamine transferase, EC 2.4.1.227
   Undecaprenyl-diphospho-N-acetylmuramoyl-L-alanyl-gamma-D-glutamyl-L-lysyl-D-alanyl-D-alanine + UDP-N-acetyl-alpha-D-glucosamine(2-) -> proton + Undecaprenyl-diphospho-N-acetylmuramoyl-(N-acetylglucosamine)-L-alanyl-gamma-D-glutamyl-L-lysyl-D-alanyl-D-alanine + UDP  (cytoplasm)
   Genes: WP_000666638.1 or HP2018_RS05475

33. glutamine synthetase (uaaGgla), EC 6.3.1.2
   ATP + Ammonium + Undecaprenyl-diphospho-N-acetylmuramoyl-(N-acetylglucosamine)-L-alanyl-gamma-D-glutamyl-L-lysyl-D-alanyl-D-alanine -> ADP + proton + hydrogenphosphate + Undecaprenyl-diphospho-N-acetylmuramoyl-(N-acetylglucosamine)-L-alanyl-D-isoglutaminyl-L-lysyl-D-alanyl-D-alanine  (cytoplasm)
   Genes: HP2018_RS02420

34. Undecaprenyl diphosphate synthase, EC 2.5.1.31
   Farnesyl diphosphate + 8 Isopentenyl diphosphate -> 8 Diphosphate + Undecaprenyl diphosphate  (cytoplasm)
   Genes: HP2018_RS05820

35. URFGTT, EC 2.1.1.-
   2-Octaprenyl-6-methoxy-1,4-benzoquinone + S-Adenosyl-L-methionine -> 2-Octaprenyl-3-methyl-6-methoxy-1,4-benzoquinone + S-Adenosyl-L-homocysteine + proton  (cytoplasm)
   Genes: 985080.3.1469_13.peg

Genes: HP2018_RS07575, WP_000816642.1, HP2018_RS03625, HP2018_RS02335, WP_000967167.1, HP2018_RS05260, WP_000893866.1, 985080.3.686_5_4.peg, HP2018_RS02420, WP_001899906.1, HP2018_RS07115, HP2018_RS01015, HP2018_RS02850, 985080.3.1282_3.peg, 985080.3.84_3.peg, HP2018_RS07040, WP_000666638.1, HP2018_RS05475, WP_000703434.1, HP2018_RS02340, HP2018_RS02970, WP_000897521.1, WP_000890994.1, HP2018_RS06690, HP2018_RS05820, 985080.3.1469_13.peg